Valine, leucine and isoleucine degradation in an organism or community that the file does not name
Subsystem of Model Exported from COBRA Toolbox (emilpaulitz/PCM), a genome-scale metabolic model of an organism or community that the file does not name. It holds 16 reactions and 42 genes.

reaction | equation | compartment | EC | gene rule | PMID
R01090: L-Leucine:2-oxoglutarate aminotransferase | alpha-Ketoglutarate, 2-Oxoglutarate + L-Leucine <-> Glutamate + 4-Methyl-2-oxopentanoate | chloroplast | 2.6.1.42 | BCAT1 | -
R01214: L-Valine:2-oxoglutarate aminotransferase | alpha-Ketoglutarate, 2-Oxoglutarate + L-Valine <-> Glutamate + 3-Methyl-2-oxobutanoate | chloroplast | 2.6.1.42 | BCAT1 | -
R02199: L-Isoleucine:2-oxoglutarate aminotransferase | alpha-Ketoglutarate, 2-Oxoglutarate + H+, proton + L-Isoleucine <-> Glutamate + (S)-3-Methyl-2-oxopentanoic acid | chloroplast | 2.6.1.42 | BCAT1 | -
R07603: rxn07434 | ThPP, Thiamine pyrophosphate + (S)-3-Methyl-2-oxopentanoic acid -> CO2, carbon dioxide + 2-Methyl-1-hydroxybutyl-ThPP | chloroplast | 1.2.4.4 | LOC102587414 | -
R07599: rxn07430 | ThPP, Thiamine pyrophosphate + 3-Methyl-2-oxobutanoate -> CO2, carbon dioxide + 2-Methyl-1-hydroxypropyl-ThPP | chloroplast | 1.2.4.4 | LOC102587414 | -
R07601: rxn07432 | ThPP, Thiamine pyrophosphate + 4-Methyl-2-oxopentanoate -> CO2, carbon dioxide + 3-Methyl-1-hydroxybutyl-ThPP | chloroplast | 1.2.4.4 | LOC102587414 | -
R07618: enzyme N6-(dihydrolipoyl)lysine:NAD+ oxidoreductase | NAD+ + Enzyme N6-(dihydrolipoyl)lysine <-> NADH + H+, proton + Enzyme N6-(lipoyl)lysine | chloroplast | 1.8.1.4 | lcl_NW_006239023.1_prot_NP_001275291.1_12624 and (lcl_NW_006239038.1_prot_NP_001275339.1_14704 or lcl_NW_006239128.1_prot_XP_006355723.1_22089) and lcl_NW_006239325.1_prot_XP_006362496.1_30557 and lcl_NW_006239261.1_prot_XP_006361002.2_28663 | -
R00238: acetyl-CoA:acetyl-CoA C-acetyltransferase | 2 [FA0705] CoA 2:0 [Acetyl coenzyme A] + 4 H+, proton <-> CoA + Acetoacetyl-CoA | chloroplast | 2.3.1.16, 2.3.1.9 | lcl_NW_006239076.1_prot_XP_006353096.1_18737 or lcl_NW_006239173.1_prot_XP_015169006.1_24562 | -
R01978: acetyl-CoA:acetoacetyl-CoA C-acetyltransferase (thioester-hydrolysing, carboxymethyl-forming) | H2O, water + [FA0705] CoA 2:0 [Acetyl coenzyme A] + Acetoacetyl-CoA -> CoA + (S)-3-Hydroxy-3-methylglutaryl-CoA | chloroplast | 2.3.3.10 | Potri.003G120300 or Potri.001G111700 or Potri.003G120400 | -
R02085: (S)-3-hydroxy-3-methylglutaryl-CoA hydro-lyase (trans-3-methylglutaconyl-CoA-forming) | (S)-3-Hydroxy-3-methylglutaryl-CoA -> H2O, water + 3-Methylglutaconyl-CoA | chloroplast | 4.2.1.18 | Potri.001G153300 or Potri.003G080800 | -
R04224: (S)-3-hydroxyisobutyryl-CoA hydro-lyase | H2O, water + 2-Methylprop-2-enoyl-CoA <-> (S)-3-Hydroxyisobutyryl-CoA | chloroplast | 4.2.1.17 | Naga_100220g12 or Naga_100034g21 or Naga_100466g3 or Naga_100113g7 or Naga_100196g7 or Naga_100268g10 or Naga_100001g38 or Naga_100006g36 or Naga_100006g32 | -
R05064: (S)-3-hydroxyisobutyryl-CoA hydrolase | H2O, water + (S)-3-Hydroxyisobutyryl-CoA -> CoA + 4 H+, proton + (S)-3-Hydroxyisobutyrate | chloroplast | 3.1.2.4 | Potri.006G264200 or Potri.010G170200 or Potri.006G277300 or Potri.018G018800 or Potri.T131000 or Potri.018G004100 or Potri.T151600 or Potri.002G057700 or Potri.001G156900 or Potri.018G004200 or Potri.006G264250 or Potri.014G057400 or Potri.014G179000 or Potri.006G155700 | -
R04204: (2S,3S)-3-hydroxy-2-methylbutanoyl-CoA hydro-liase | (2S,3S)-3-Hydroxy-2-methylbutanoyl-CoA <-> H2O, water + 2-Methylbut-2-enoyl-CoA | chloroplast | 4.2.1.17 | Naga_100220g12 or Naga_100034g21 or Naga_100466g3 or Naga_100113g7 or Naga_100196g7 or Naga_100268g10 or Naga_100001g38 or Naga_100006g36 or Naga_100006g32 | -
R01360: (S)-3-hydroxy-3-methylglutaryl-CoA acetoacetate-lyase (acetyl-CoA-forming) | (S)-3-Hydroxy-3-methylglutaryl-CoA -> [FA0705] CoA 2:0 [Acetyl coenzyme A] + 4 H+, proton + Acetoacetate | chloroplast | 4.1.3.4 | Potri.001G274100 or Potri.009G068600 or Potri.006G036800 or Potri.016G035100 | -
R00927: acetyl-CoA:propanoyl-CoA 2-C-acetyltransferase; | [FA0705] CoA 2:0 [Acetyl coenzyme A] + Propanoyl-CoA <-> CoA + 2-Methylacetoacetyl-CoA | chloroplast | 2.3.1.16, 2.3.1.9 | - | -
R02765: methylmalonyl-CoA epimerase | (R)-Methylmalonyl-CoA -> (S)-Methylmalonyl-CoA | chloroplast | 5.1.99.1 | Potri.018G056200 | -

Genes: BCAT1, lcl_NW_006239023.1_prot_NP_001275291.1_12624, lcl_NW_006239038.1_prot_NP_001275339.1_14704, lcl_NW_006239128.1_prot_XP_006355723.1_22089, lcl_NW_006239325.1_prot_XP_006362496.1_30557, lcl_NW_006239261.1_prot_XP_006361002.2_28663, lcl_NW_006239076.1_prot_XP_006353096.1_18737, lcl_NW_006239173.1_prot_XP_015169006.1_24562, LOC102587414, Naga_100220g12, Naga_100034g21, Naga_100466g3, Naga_100113g7, Naga_100196g7, Naga_100268g10, Naga_100001g38, Naga_100006g36, Naga_100006g32, Potri.001G153300, Potri.003G080800, Potri.001G274100, Potri.009G068600, Potri.006G036800, Potri.016G035100, Potri.018G056200, Potri.003G120300, Potri.001G111700, Potri.003G120400, Potri.006G264200, Potri.010G170200, Potri.006G277300, Potri.018G018800, Potri.T131000, Potri.018G004100, Potri.T151600, Potri.002G057700, Potri.001G156900, Potri.018G004200, Potri.006G264250, Potri.014G057400, Potri.014G179000, Potri.006G155700